One subsystem of Path2Models BMID000000142143, a genome-scale metabolic model of Chlamydia trachomatis L2/25667R: 23 reactions and 26 genes.
The model assigns no subsystems; reactions are grouped by the KEGG pathway of their KEGG reaction, so a group may be only a fragment of its pathway. Arrows are two-way because the pipeline did not curate directions.

1. Acetyl-CoA:carbon-dioxide ligase (ADP-forming), EC 6.4.1.2
   H(+) + malonyl-CoA(5-) + ADP + phosphate ⇌ acetyl-CoA(4-) + ATP + bicarbonate  (intracellular)
   Genes: L225667R_00125 or L225667R_00126 or L225667R_00271 or L225667R_00299

2. acetyl-CoA:enzyme N6-(dihydrolipoyl)lysine S-acetyltransferase, EC 2.3.1.12
   dihydrolipoylprotein + acetyl-CoA(4-) ⇌ CoA + [Dihydrolipoyllysine-residue acetyltransferase] S-acetyldihydrolipoyllysine  (intracellular)
   Genes: L225667R_00253 or L225667R_00251 or L225667R_00252 or L225667R_00587

3. R03270, EC 1.2.4.1
   H(+) + [Dihydrolipoyllysine-residue acetyltransferase] S-acetyldihydrolipoyllysine + Thiamine diphosphate ⇌ 2-Hydroxyethyl-ThPP + Enzyme N6-(lipoyl)lysine  (intracellular)
   Genes: L225667R_00251 or L225667R_00252 or L225667R_00253 or L225667R_00587

4. pyruvate:thiamin diphosphate acetaldehydetransferase (decarboxylating), EC 1.2.4.1, 2.2.1.6, 4.1.1.1
   H(+) + H(+) + pyruvate + Thiamine diphosphate ⇌ CO(2) + 2-Hydroxyethyl-ThPP  (intracellular)
   Genes: L225667R_00251 or L225667R_00252 or L225667R_00253 or L225667R_00587 or MetaCyc_GJU4_259_MONOMER or MetaCyc_GJU4_260_MONOMER or MetaCyc_GJU4_261_MONOMER

5. GTP:oxaloacetate carboxy-lyase (adding GTP;phosphoenolpyruvate-forming), EC 4.1.1.32
   H(+) + oxaloacetate + GTP ⇌ CO(2) + GDP(2-) + phosphoenolpyruvate  (intracellular)
   Genes: L225667R_00752 or MetaCyc_GJU4_751_MONOMER

6. ITP:oxaloacetate carboxy-lyase (adding ITP; phosphoenolpyruvate-forming), EC 4.1.1.32, 4.1.1.49
   H(+) + CO(2) + phosphoenolpyruvate + IDP ⇌ ITP(3-) + oxaloacetate  (intracellular)
   Genes: L225667R_00752

7. (S)-malate:NAD+ oxidoreductase, EC 1.1.1.299, 1.1.1.37, 1.1.1.38
   H(+) + NADH(2-) + oxaloacetate ⇌ NAD(+) + (S)-malate  (intracellular)
   Genes: L225667R_00391

8. (S)-malate hydro-lyase (fumarate-forming), EC 4.2.1.2
   H2O + fumarate(2-) ⇌ (S)-malate  (intracellular)
   Genes: L225667R_00913

9. (S)-malate:NADP+ oxidoreductase, EC 1.1.1.299, 1.1.1.82
   H(+) + oxaloacetate + NADPH ⇌ NADP(+) + (S)-malate  (intracellular)
   Genes: L225667R_00391 or MetaCyc_GJU4_397_MONOMER

10. (S)-malate:NAD+ oxidoreductase (decarboxylating), EC 1.1.1.38, 1.1.1.39, 1.1.1.40, 4.1.1.3
   NAD(+) + (S)-malate ⇌ NADH(2-) + CO(2) + pyruvate  (intracellular)
   Genes: MetaCyc_GJU4_397_MONOMER

11. pyruvate:ferredoxin 2-oxidoreductase (CoA-acetylating), EC 1.2.7.-, 1.2.7.1
   H(+) + CO(2) + reduced ferredoxin + acetyl-CoA(4-) ⇌ CoA + oxidized ferredoxin + pyruvate  (intracellular)
   Genes: L225667R_00251 or L225667R_00252 or L225667R_00253 or L225667R_00587

12. ATP:pyruvate 2-O-phosphotransferase, EC 2.7.1.40
   pyruvate + ATP ⇌ H(+) + ADP + phosphoenolpyruvate  (intracellular)
   Genes: L225667R_00344 or L225667R_00528 or MetaCyc_GJU4_351_MONOMER

13. NTP:pyruvate O2-phosphotransferase, EC 2.7.1.40
   pyruvate + ribonucleoside triphosphate ⇌ ribonucleoside diphosphate + phosphoenolpyruvate  (intracellular)
   Genes: L225667R_00344

14. ATP:oxaloacetate carboxy-lyase (transphosphorylating;phosphoenolpyruvate-forming), EC 4.1.1.49
   CO(2) + ADP + phosphoenolpyruvate ⇌ ATP + oxaloacetate  (intracellular)
   Genes: L225667R_00752 or MetaCyc_GJU4_751_MONOMER

15. phosphate:oxaloacetate carboxy-lyase (adding phosphate;phosphoenolpyruvate-forming), EC 4.1.1.31
   H(+) + oxaloacetate + phosphate ⇌ CO(2) + H2O + phosphoenolpyruvate  (intracellular)
   Genes: L225667R_00752

16. (S)-Malate:NADP+ oxidoreductase(oxaloacetate-decarboxylating), EC 1.1.1.38, 1.1.1.39, 1.1.1.40, 4.1.1.3
   CO(2) + pyruvate + NADPH ⇌ NADP(+) + (S)-malate  (intracellular)
   Genes: MetaCyc_GJU4_397_MONOMER

17. diphosphate:oxaloacetate carboxy-lyase (transphosphorylating;phosphoenolpyruvate-forming), EC 4.1.1.38
   CO(2) + phosphoenolpyruvate + phosphate ⇌ diphosphate(3-) + oxaloacetate  (intracellular)
   Genes: MetaCyc_GJU4_751_MONOMER

18. ATP:pyruvate,water phosphotransferase, EC 2.7.9.2
   H2O + pyruvate + ATP ⇌ 2 H(+) + AMP + phosphoenolpyruvate + phosphate  (intracellular)
   Genes: L225667R_00344

19. Acetyl-CoA:formate C-acetyltransferase, EC 1.97.1.4, 2.3.1.54
   CoA + pyruvate ⇌ acetyl-CoA(4-) + formate  (intracellular)
   Genes: L225667R_00251 or L225667R_00252 or L225667R_00253 or L225667R_00587

20. (R)-Lactate:NAD+ oxidoreductase, EC 1.1.1.28
   H(+) + NADH(2-) + pyruvate ⇌ (R)-lactate + NAD(+)  (intracellular)

21. enzyme N6-(dihydrolipoyl)lysine:NAD+ oxidoreductase, EC 1.8.1.4
   H(+) + NADH(2-) + Enzyme N6-(lipoyl)lysine ⇌ dihydrolipoylprotein + NAD(+)  (intracellular)
   Genes: L225667R_00587 or L225667R_00056 or L225667R_00057 or L225667R_00416 or L225667R_00353 or L225667R_00251 or L225667R_00252 or L225667R_00253

22. (S)-Lactate:NAD+ oxidoreductase, EC 1.1.1.27
   H(+) + NADH(2-) + pyruvate ⇌ (S)-lactate + NAD(+)  (intracellular)

23. Succinate:ubiquinone oxidoreductase, EC 1.3.5.1
   succinate(2-) + Ubiquinone ⇌ Ubiquinol + fumarate(2-)  (intracellular)
   Genes: L225667R_00621 or L225667R_00622 or L225667R_00623

Subsystem: Pyruvate metabolism